Pentose and glucuronate interconversions in Escherichia coli B7A
Subsystem of AGORA2 Escherichia coli B7A, a genome-scale metabolic model of Escherichia coli B7A, version 2.01. It holds 34 reactions and 47 genes.

reaction | equation | compartment | EC | gene rule | PMID
2-dehydro-3-deoxy-D-pentonate aldolase | 2-Dehydro-3-deoxy-L-pentonate ⇌ glycolaldehyde + Pyruvate | cytosol | - | WP_001198699.1 | -
2-Dehydro-3-deoxy-D-fuconate glycolaldehyde | 2-Dehydro-3-deoxy-D-fuconate ⇌ (R)-lactaldehyde + Pyruvate | cytosol | - | WP_001198699.1 | -
lacaldehyde reductase (R-propane-1,2-diol forming) | H+ + (R)-lactaldehyde + NADH ⇌ (R)-propane-1,2-diol + NAD+ | cytosol | 1.1.1.77 | WP_000013588.1 or L960_RS20800 | -
Lacaldehyde reductase (R-propane-1,2-diol forming), NADPH | H+ + (R)-lactaldehyde + NADPH ⇌ (R)-propane-1,2-diol + NADP+ | cytosol | 1.1.1.21 | WP_001058807.1 | -
arabinose-5-phosphate isomerase | D-ribulose 5-phosphate(2-) ⇌ D-Arabinose 5-phosphate | cytosol | 5.3.1.13 | L960_RS18405 or L960_RS20490 | -
ATP:D-arabinose 5-phosphotransferase | D-Arabinose + ATP ⇌ ADP + D-Arabinose 5-phosphate + H+ | cytosol | - | L960_RS15740 | -
L-Arabitol:NAD+ 1-oxidoreductase | L-arabinitol + NAD+ ⇌ L-arabinose + H+ + NADH | cytosol | - | WP_001058807.1 | -
L-arabinitol:NADP oxidoreductase | L-arabinitol + NADP+ ⇌ L-arabinose + H+ + NADPH | cytosol | 1.1.1.21 | WP_001058807.1 | -
L-arabinose isomerase | L-arabinose ⇌ L-Ribulose | cytosol | 5.3.1.4 | (WP_000151734.1 or L960_RS11505) or (WP_001170701.1 or L960_RS06710 or L960_RS04510) | -
altronate hydrolase | D-Altronate → 2-Dehydro-3-deoxy-D-gluconate + H2O | cytosol | 4.2.1.7 | L960_RS18955 | -
2-dehydro-3-deoxygluconokinase | 2-Dehydro-3-deoxy-D-gluconate + ATP → 2-Dehydro-3-deoxy-D-gluconate 6-phosphate + ADP + H+ | cytosol | 2.7.1.178, 2.7.1.45 | L960_RS16765 | -
2-deoxy-D-gluconate 3-dehydrogenase | 2-Dehydro-3-deoxy-D-gluconate + NAD+ ⇌ 2,5-Diketo-3-deoxy-D-gluconate + H+ + NADH | cytosol | - | WP_000603517.1 or L960_RS20495 | -
2-deoxy-D-gluconate 3-dehydrogenase | 2-Deoxy-D-gluconate + NAD+ ⇌ 3-Dehydro-2-deoxy-D-gluconate + H+ + NADH | cytosol | - | WP_000603517.1 or L960_RS20495 | -
D ribose aldose ketose isomerase | D-ribose ⇌ D-ribulose | cytosol | - | L960_RS02620 | -
GDP-4-keto-6-deoxy-D-mannose Epimerase | GDP-4-dehydro-6-deoxy-alpha-D-mannose(2-) ⇌ GDP-4-keto-6-L-deoxygalactose | cytosol | - | WP_000043652.1 | -
GDP-4-keto-6-L-deoxygalactose Reductase | GDP-4-keto-6-L-deoxygalactose + H+ + NADPH ⇌ GDP-L-fucose(2-) + NADP+ | cytosol | - | WP_000043652.1 | -
D-Gluconate:NAD+ 5-oxidoreductase | D-gluconate + NAD+ ⇌ 5-Dehydro-D-gluconate + H+ + NADH | cytosol | - | WP_000998695.1 | -
D-Galactono-1,4-lactone hydroxyacylhydrolase | gamma-D-Galactonolactone + H2O ⇌ D-Galactonate + H+ | cytosol | - | WP_000635545.1 | -
ATP:D-galacturonate 1-phosphotransferase | ATP + D-Galacturonate ⇌ ADP + D-Galacturonate 1-phosphate | cytosol | - | WP_001295424.1 | -
glucuronate isomerase (D-glucuronate) | D-glucuronate ⇌ D-Fructuronate | cytosol | 5.3.1.12 | WP_001297166.1 or L960_RS18950 | -
Mannonate oxidoreductase | D-Mannonate + NAD+ ⇌ D-Fructuronate + H+ + NADH | cytosol | 1.1.1.57 | (L960_RS12245 or L960_RS03995) or WP_000208194.1 | -
glucuronate isomerase (D-galacturonate) | D-Galacturonate ⇌ D-Tagaturonate | cytosol | 5.3.1.12 | WP_001297166.1 or L960_RS18950 | -
tagaturonate reductase | D-Altronate + NAD+ ⇌ H+ + NADH + D-Tagaturonate | cytosol | 1.1.1.58 | L960_RS03855 or WP_001296722.1 | -
3-keto-L-gulonate 6-phosphate decarboxylase | 3-keto-L-gulonate-6-phosphate + H+ → CO2 + L-Xylulose 5-phosphate | cytosol | 4.1.1.85 | L960_RS12985 | -
L-ribulose-5-phosphate 3-epimerase | L-Ribulose 5-phosphate ⇌ L-Xylulose 5-phosphate | cytosol | 5.1.3.22, 5.-.-.- | L960_RS12980 or L960_RS07930 | -
D-mannonate hydrolyase | D-Mannonate → 2-Dehydro-3-deoxy-D-gluconate + H2O | cytosol | 4.2.1.8 | L960_RS12250 or WP_000438582.1 | -
ATP:D-ribulose-5-phosphate 1-phosphotransferase | ATP + D-ribulose 5-phosphate(2-) ⇌ ADP + H+ + D-Ribulose 1,5-bisphosphate | cytosol | 2.7.1.19 | WP_001274680.1 or L960_RS11915 | -
L-ribulose-phosphate 4-epimerase | L-Ribulose 5-phosphate ⇌ D-xylulose 5-phosphate(2-) | cytosol | 5.1.3.4 | L960_RS11510 or WP_001170846.1 or WP_000888666.1 | -
Rhamnulokinase | ATP + L-xylulose ⇌ ADP + H+ + L-Xylulose 1-phosphate | cytosol | 2.7.1.5 | L960_RS14605 or WP_000144053.1 | -
UDP-glucose 4,6-hydro-lyase (UDP-4-dehydro-6-deoxy-D-glucose-forming) | UDPglucose ⇌ H2O + UDP-4-dehydro-6-deoxy-D-glucose | cytosol | - | WP_000438582.1 or L960_RS12250 | -
UDPglucoseNAD+ oxidoreductase | H2O + 2 NAD+ + UDPglucose ⇌ 3 H+ + 2 NADH + UDP-D-glucuronate | cytosol | 1.1.1.22 | L960_RS06620 or WP_000704889.1 | -
xylose isomerase | aldehydo-D-xylose ⇌ D-xylulose | cytosol | 5.3.1.5 | (L960_RS16545 or WP_001149581.1) or (L960_RS13935 or WP_000790009.1) | -
3-Dehydro-L-gulonate:NAD+ 2-oxidoreductase | 3-dehydro-L-gulonate + NADP+ ⇌ (4R,5S)-4,5,6-trihydroxy-2,3-dioxohexanoate + H+ + NADPH | cytosol | 1.1.1.130 | L960_RS16490 or L960_RS16490 | -
2,3 dioxo-L-gulonate reductase | (4R,5S)-4,5,6-trihydroxy-2,3-dioxohexanoate + H+ + NADH → 3-dehydro-L-gulonate + NAD+ | cytosol | 1.1.1.- | L960_RS16490 or L960_RS16490 | -

Genes: WP_001198699.1, L960_RS16490, L960_RS18405, L960_RS20490, WP_001058807.1, L960_RS18955, L960_RS15740, WP_000151734.1, L960_RS11505, WP_001170701.1, L960_RS06710, L960_RS04510, L960_RS16765, WP_000603517.1, L960_RS20495, L960_RS02620, WP_000043652.1, WP_000998695.1, WP_000635545.1, WP_001295424.1, WP_001297166.1, L960_RS18950, L960_RS12985, WP_000013588.1, L960_RS20800, L960_RS12245, L960_RS03995, WP_000208194.1, L960_RS12250, WP_000438582.1, WP_001274680.1, L960_RS11915, L960_RS12980, L960_RS07930, L960_RS11510, WP_001170846.1, WP_000888666.1, L960_RS14605, WP_000144053.1, L960_RS03855, WP_001296722.1, L960_RS06620, WP_000704889.1, L960_RS16545, WP_001149581.1, L960_RS13935, WP_000790009.1